One subsystem of Path2Models BMID000000141920, a genome-scale metabolic model of Salmonella typhimurium (strain 14028s / SGSC 2262): 33 reactions and 78 genes.
The model assigns no subsystems; reactions are grouped by the KEGG pathway of their KEGG reaction, so a group may be only a fragment of its pathway. Arrows are two-way because the pipeline did not curate directions.

1. D-fructose-1,6-bisphosphate D-glyceraldehyde-3-phosphate-lyase (glycerone-phosphate-forming), EC 4.1.2.13
   D-fructofuranose 1,6-bisphosphate(4-) ⇌ D-glyceraldehyde 3-phosphate + glycerone phosphate  (intracellular)
   Genes: STM14_2642 or STM14_3708 or MetaCyc_GH9O_692_MONOMER or MetaCyc_GH9O_880_MONOMER or MetaCyc_GH9O_3619_MONOMER or MetaCyc_GH9O_3816_MONOMER or MetaCyc_GH9O_4688_MONOMER or MetaCyc_GH9O_4971_MONOMER or MetaCyc_GH9O_5042_MONOMER
   KEGG R01068, R01070

2. ATP:glycerone phosphotransferase, EC 2.7.1.29
   H(+) + ADP + glycerone phosphate ⇌ ATP + glycerone  (intracellular)
   KEGG R01011

3. ATP:D-fructose-6-phosphate 1-phosphotransferase, EC 2.7.1.11
   H(+) + D-fructofuranose 1,6-bisphosphate(4-) + ADP ⇌ ATP + beta-D-fructofuranose 6-phosphate(2-)  (intracellular)
   Genes: STM14_1610 or STM14_3940 or STM14_4885 or STM14_4911 or STM14_5302 or MetaCyc_GH9O_2011_MONOMER or MetaCyc_GH9O_5024_MONOMER
   KEGG R00756, R04779

4. D-Fructose-1,6-bisphosphate 1-phosphohydrolase, EC 3.1.3.11
   H2O + D-fructofuranose 1,6-bisphosphate(4-) ⇌ beta-D-fructofuranose 6-phosphate(2-) + phosphate  (intracellular)
   Genes: STM14_4911 or STM14_5302 or STM14_1610 or STM14_3940 or STM14_4885 or MetaCyc_GH9O_5050_MONOMER or MetaCyc_GH9O_5545_MONOMER
   KEGG R00762, R04780

5. D-arabino-hex-3-ulose-6-phosphate isomerase, EC 5.3.1.27
   beta-D-fructofuranose 6-phosphate(2-) ⇌ D-arabino-hex-3-ulose 6-phosphate(2-)  (intracellular)
   Genes: STM14_3321
   KEGG R05339, R09780

6. D-arabino-hex-3-ulose-6-phosphate formaldehyde-lyase (D-ribulose-5-phosphate-forming), EC 4.1.2.-, 4.1.2.43
   D-ribulose 5-phosphate(2-) + formaldehyde ⇌ D-arabino-hex-3-ulose 6-phosphate(2-)  (intracellular)
   Genes: STM14_3320
   KEGG R05338

7. 3-Phosphoserine:2-oxoglutarate aminotransferase, EC 2.6.1.52
   2-oxoglutarate + O-phospho-L-serine ⇌ 3-phospho-hydroxypyruvate + L-glutamate  (intracellular)
   Genes: STM14_1105 or MetaCyc_GH9O_2536_MONOMER
   KEGG R04173

8. 3-Phospho-D-glycerate:NAD+ 2-oxidoreductase, EC 1.1.1.95
   H(+) + NADH(2-) + 3-phospho-hydroxypyruvate ⇌ 3-phospho-D-glycerate + NAD(+)  (intracellular)
   Genes: STM14_3699 or MetaCyc_GH9O_3806_MONOMER
   KEGG R01513

9. 2-Phospho-D-glycerate 2,3-phosphomutase, EC 5.4.2.1, 5.4.2.4
   3-phospho-D-glycerate ⇌ 2-phospho-D-glycerate  (intracellular)
   Genes: STM14_0896 or STM14_4464 or STM14_5506 or MetaCyc_GH9O_2747_MONOMER or MetaCyc_GH9O_4590_MONOMER or MetaCyc_GH9O_5752_MONOMER
   KEGG R01518

10. 2-phospho-D-glycerate hydro-lyase (phosphoenolpyruvate-forming), EC 4.2.1.11
   H2O + phosphoenolpyruvate ⇌ 2-phospho-D-glycerate  (intracellular)
   Genes: STM14_3557 or MetaCyc_GH9O_3656_MONOMER
   KEGG R00658

11. ATP:(R)-glycerate 2-phosphotransferase, EC 2.7.1.165, 2.7.1.31
   H(+) + 2-phospho-D-glycerate + ADP ⇌ D-glycerate + ATP  (intracellular)
   Genes: MetaCyc_GH9O_4043_MONOMER
   KEGG R08572

12. D-Glycerate:NAD+ 2-oxidoreductase, EC 1.1.1.26, 1.1.1.29, 1.1.1.79, 1.1.1.81
   H(+) + NADH(2-) + 3-hydroxypyruvate ⇌ D-glycerate + NAD(+)  (intracellular)
   Genes: STM14_1299
   KEGG R01388

13. (S)-malate:NAD+ oxidoreductase, EC 1.1.1.299, 1.1.1.37, 1.1.1.38
   H(+) + NADH(2-) + oxaloacetate ⇌ NAD(+) + (S)-malate  (intracellular)
   Genes: STM14_4052
   KEGG R00342

14. (S)-Malate:CoA ligase (ADP-forming), EC 6.2.1.9
   CoA + ATP + (S)-malate ⇌ (S)-malyl-CoA + ADP + phosphate  (intracellular)
   Genes: MetaCyc_GH9O_2790_MONOMER
   KEGG R01256

15. (3S)-3-carboxy-3-hydroxypropanoyl-CoA glyoxylate-lyase (acetyl-CoA-forming), EC 4.1.3.24
   acetyl-CoA(4-) + glyoxylate ⇌ (S)-malyl-CoA  (intracellular)
   KEGG R00473

16. Formate:NAD+ oxidoreductase, EC 1.2.1.2
   formate + NAD(+) ⇌ NADH(2-) + CO(2)  (intracellular)
   Genes: STM14_1892 or STM14_1893 or STM14_1894 or STM14_4850 or STM14_4851 or STM14_4852 or STM14_5155 or MetaCyc_GH9O_3533_MONOMER
   KEGG R00519

17. phosphate:oxaloacetate carboxy-lyase (adding phosphate;phosphoenolpyruvate-forming), EC 4.1.1.31
   H(+) + oxaloacetate + phosphate ⇌ CO(2) + H2O + phosphoenolpyruvate  (intracellular)
   Genes: STM14_4954 or STM14_4215
   KEGG R00345

18. pyruvate:ferredoxin 2-oxidoreductase (CoA-acetylating), EC 1.2.7.-, 1.2.7.1
   H(+) + CO(2) + reduced ferredoxin + acetyl-CoA(4-) ⇌ CoA + oxidized ferredoxin + pyruvate  (intracellular)
   Genes: STM14_0183 or STM14_0184 or STM14_0185 or STM14_1099 or STM14_3923 or STM14_4946 or STM14_984 or STM14_1995
   KEGG R01196

19. ATP:pyruvate,water phosphotransferase, EC 2.7.9.2
   H2O + pyruvate + ATP ⇌ 2 H(+) + AMP + phosphoenolpyruvate + phosphate  (intracellular)
   Genes: STM14_1639 or STM14_1672 or STM14_2296 or MetaCyc_GH9O_1982_MONOMER
   KEGG R00199

20. formate:NADP+ oxidoreductase, EC 1.2.1.2, 1.2.1.43
   formate + NADP(+) ⇌ CO(2) + NADPH  (intracellular)
   Genes: STM14_1892 or STM14_1893 or STM14_1894 or STM14_4850 or STM14_4851 or STM14_4852 or STM14_5155
   KEGG R00134

21. S-(hydroxymethyl)glutathione dehydrogenase, EC 1.-.-.-, 1.1.1.284
   H(+) + NADH(2-) + S-formylglutathionate(1-) ⇌ S-(hydroxymethyl)glutathione(1-) + NAD(+)  (intracellular)
   Genes: STM14_1968
   KEGG R06983

22. S-(hydroxymethyl)glutathione synthase, EC 4.4.1.22
   formaldehyde + glutathione ⇌ S-(hydroxymethyl)glutathione(1-)  (intracellular)
   KEGG R06982

23. methanol:NAD+ oxidoreductase, EC 1.1.1.244
   H(+) + NADH(2-) + formaldehyde ⇌ methanol + NAD(+)  (intracellular)
   Genes: STM14_1600 or STM14_4936
   KEGG R00605

24. Methanol:oxygen oxidereductase, EC 1.1.3.13
   hydrogen peroxide + formaldehyde ⇌ methanol + dioxygen  (intracellular)
   Genes: STM14_1600 or STM14_4936
   KEGG R00608

25. methanol:ferricytochrome-c oxidoreductase, EC 1.1.2.7
   2 H(+) + 2 ferrocytochrome c + formaldehyde ⇌ methanol + 2 ferricytochrome c  (intracellular)
   Genes: STM14_1600 or STM14_4936
   KEGG R01146

26. O-phospho-L-serine phosphohydrolase, EC 3.1.3.2, 3.1.3.26, 3.1.3.3, 3.1.3.8
   H2O + O-phospho-L-serine ⇌ L-serine + phosphate  (intracellular)
   Genes: STM14_5499 or MetaCyc_GH9O_5745_MONOMER
   KEGG R00582

27. 5,10-Methylenetetrahydrofolate:glycine hydroxymethyltransferase, EC 2.1.2.1
   (6R)-5,10-methylenetetrahydrofolate + H2O + glycine ⇌ L-serine + (6S)-5,6,7,8-tetrahydrofolate  (intracellular)
   Genes: STM14_3133 or STM14_3689 or MetaCyc_GH9O_373_MONOMER or MetaCyc_GH9O_2587_MONOMER
   KEGG R00945

28. 5,10-methylenetetrahydromethanopterin:glycine hydroxymethyltransferase, EC 2.1.2.-, 2.1.2.1
   H2O + glycine + 5,10-methylenetetrahydromethanopterin(3-) ⇌ L-serine + 5,6,7,8-tetrahydromethanopterin(3-)  (intracellular)
   Genes: STM14_3133
   KEGG R09099

29. L-Serine:glyoxylate aminotransferase, EC 2.6.1.45
   L-serine + glyoxylate ⇌ glycine + 3-hydroxypyruvate  (intracellular)
   Genes: STM14_3133
   KEGG R00588

30. acetyl-CoA:phosphate acetyltransferase, EC 2.3.1.8
   CoA + acetyl phosphate(2-) ⇌ acetyl-CoA(4-) + phosphate  (intracellular)
   Genes: STM14_2883 or STM14_3024 or MetaCyc_GH9O_484_MONOMER or MetaCyc_GH9O_634_MONOMER
   KEGG R00230

31. Acetate:CoA ligase (AMP-forming), EC 6.2.1.1
   diphosphate(3-) + AMP + acetyl-CoA(4-) ⇌ CoA + acetate + ATP  (intracellular)
   Genes: STM14_5141 or MetaCyc_GH9O_5259_MONOMER
   KEGG R00235

32. ATP:acetate phosphotransferase, EC 2.7.2.1, 2.7.2.15
   acetyl phosphate(2-) + ADP ⇌ acetate + ATP  (intracellular)
   Genes: STM14_2546 or STM14_2882 or MetaCyc_GH9O_635_MONOMER or MetaCyc_GH9O_4035_MONOMER
   KEGG R00315

33. S-Formylglutathione hydrolase, EC 3.1.2.12
   H2O + S-formylglutathionate(1-) ⇌ H(+) + formate + glutathione  (intracellular)
   Genes: STM14_2707
   KEGG R00527

Genes: STM14_2642, STM14_3708, MetaCyc_GH9O_692_MONOMER, MetaCyc_GH9O_880_MONOMER, MetaCyc_GH9O_3619_MONOMER, MetaCyc_GH9O_3816_MONOMER, MetaCyc_GH9O_4688_MONOMER, MetaCyc_GH9O_4971_MONOMER, MetaCyc_GH9O_5042_MONOMER, STM14_3557, MetaCyc_GH9O_3656_MONOMER, STM14_0896, STM14_4464, STM14_5506, MetaCyc_GH9O_2747_MONOMER, MetaCyc_GH9O_4590_MONOMER, MetaCyc_GH9O_5752_MONOMER, STM14_1610, STM14_3940, STM14_4885, STM14_4911, STM14_5302, MetaCyc_GH9O_2011_MONOMER, MetaCyc_GH9O_5024_MONOMER, MetaCyc_GH9O_5050_MONOMER, MetaCyc_GH9O_5545_MONOMER, STM14_5141, MetaCyc_GH9O_5259_MONOMER, STM14_4052, STM14_3320, STM14_3321, STM14_3699, MetaCyc_GH9O_3806_MONOMER, STM14_1105, MetaCyc_GH9O_2536_MONOMER, STM14_5499, MetaCyc_GH9O_5745_MONOMER, STM14_3133, STM14_3689, MetaCyc_GH9O_373_MONOMER, MetaCyc_GH9O_2587_MONOMER, STM14_1299, STM14_2883, STM14_3024, MetaCyc_GH9O_484_MONOMER, MetaCyc_GH9O_634_MONOMER, STM14_2546, STM14_2882, MetaCyc_GH9O_635_MONOMER, MetaCyc_GH9O_4035_MONOMER, STM14_4954, STM14_4215, STM14_1639, STM14_1672, STM14_2296, MetaCyc_GH9O_1982_MONOMER, STM14_1892, STM14_1893, STM14_1894, STM14_4850, STM14_4851, STM14_4852, STM14_5155, MetaCyc_GH9O_3533_MONOMER, STM14_2707, STM14_1968, STM14_1600, STM14_4936, STM14_0183, STM14_0184, STM14_0185, STM14_1099, STM14_3923, STM14_4946, STM14_984, STM14_1995, MetaCyc_GH9O_2790_MONOMER, MetaCyc_GH9O_4043_MONOMER

Subsystem: Methane metabolism